One subsystem of Lachnobacterium_bovis_C6A12_[LacbovC6A12_FD]-draft (thh32/MiMiC2), a genome-scale metabolic model of Lachnobacterium bovis C6A12: 33 reactions.

1. Butanoate:CoA ligase (AMP-forming), EC 6.2.1.3
   ATP + CoA + Butyrate -> PPi + H+ + AMP + Butyryl-CoA  (cytosol)

2. Palmitate:CoA ligase (AMP-forming), EC 6.2.1.3
   ATP + CoA + Palmitate -> PPi + H+ + AMP + Palmitoyl-CoA  (cytosol)

3. FACOAL140(ISO), EC 6.2.1.3
   ATP + CoA + fa1 -> PPi + AMP + fa1coa  (cytosol)

4. FACOAL150(anteiso), EC 6.2.1.3
   ATP + CoA + fa4 -> PPi + AMP + fa4coa  (cytosol)

5. FACOAL150(ISO), EC 6.2.1.3
   ATP + CoA + fa3 -> PPi + AMP + fa3coa  (cytosol)

6. FACOAL160(ISO), EC 6.2.1.3
   ATP + CoA + fa6 -> PPi + AMP + fa6coa  (cytosol)

7. FACOAL170(anteiso), EC 6.2.1.3
   ATP + CoA + fa12 -> PPi + AMP + fa12coa  (cytosol)

8. FACOAL170(ISO), EC 6.2.1.3
   ATP + CoA + fa11 -> PPi + AMP + fa11coa  (cytosol)

9. acyl-coenzyme A ligase, EC 6.2.1.3
   ATP + CoA + Myristic acid -> PPi + H+ + AMP + Myristoyl-CoA  (cytosol)

10. fatty-acid-CoA ligase (decanoate transport via vectoral Co-A coupling), EC 6.2.1.3
   ATP [cytosol] + CoA [cytosol] + H+ [extracellular space] + Decanoate [extracellular space] -> PPi [cytosol] + 2 H+ [cytosol] + AMP [cytosol] + Decanoyl-CoA [cytosol]

11. fatty-acid-CoA ligase (dodecanoate transport via vectoral Co-A coupling), EC 6.2.1.3
   ATP [cytosol] + CoA [cytosol] + H+ [extracellular space] + ddca [extracellular space] -> PPi [cytosol] + 2 H+ [cytosol] + AMP [cytosol] + Lauroyl-CoA [cytosol]

12. fatty-acid-CoA ligase (tetradecanoate transport via vectoral Co-A coupling), EC 6.2.1.3
   ATP [cytosol] + CoA [cytosol] + H+ [extracellular space] + Myristic acid [extracellular space] -> PPi [cytosol] + 2 H+ [cytosol] + AMP [cytosol] + Myristoyl-CoA [cytosol]

13. fatty-acid-CoA ligase (tetradecenoate transport via vectoral Co-A coupling), EC 6.2.1.3
   ATP [cytosol] + CoA [cytosol] + H+ [extracellular space] + tetradecenoate [extracellular space] -> PPi [cytosol] + H+ [cytosol] + AMP [cytosol] + Tetradecenoyl-CoA [cytosol]

14. fatty-acid-CoA ligase (hexadecanoate transport via vectoral Co-A coupling), EC 6.2.1.3
   ATP [cytosol] + CoA [cytosol] + H+ [extracellular space] + Palmitate [extracellular space] -> PPi [cytosol] + 2 H+ [cytosol] + AMP [cytosol] + Palmitoyl-CoA [cytosol]

15. fatty-acid-CoA ligase (hexadecenoate transport via vectoral Co-A coupling), EC 6.2.1.3
   ATP [cytosol] + CoA [cytosol] + H+ [extracellular space] + hexadecenoate [extracellular space] -> PPi [cytosol] + H+ [cytosol] + AMP [cytosol] + Hexadecenoyl-CoA [cytosol]

16. fatty-acid-CoA ligase (octadecanoate transport via vectoral Co-A coupling), EC 6.2.1.3
   ATP [cytosol] + CoA [cytosol] + H+ [extracellular space] + ocdca [extracellular space] -> PPi [cytosol] + 2 H+ [cytosol] + AMP [cytosol] + strcoa [cytosol]

17. fatty-acid-CoA ligase (octadecenoate transport via vectoral Co-A coupling), EC 6.2.1.3
   ATP [cytosol] + CoA [cytosol] + H+ [extracellular space] + octadecenoate [extracellular space] -> PPi [cytosol] + H+ [cytosol] + AMP [cytosol] + Octadecenoyl-CoA [cytosol]

18. fatty-acid-CoA ligase (hexanoate transport via vectoral Co-A coupling), EC 6.2.1.3
   ATP [cytosol] + CoA [cytosol] + H+ [extracellular space] + Hexanoate [extracellular space] -> PPi [cytosol] + 2 H+ [cytosol] + AMP [cytosol] + Hexanoyl-CoA [cytosol]

19. fatty-acid-CoA ligase (octanoate transport via vectoral Co-A coupling), EC 6.2.1.3
   ATP [cytosol] + CoA [cytosol] + H+ [extracellular space] + octanoate [extracellular space] -> PPi [cytosol] + 2 H+ [cytosol] + AMP [cytosol] + Octanoyl-CoA [cytosol]

20. octanoyl-CoA ligase, EC 6.2.1.3
   ATP + CoA + octanoate -> PPi + H+ + AMP + Octanoyl-CoA  (cytosol)

21. fatty-acid--CoA ligase (octadecynoate), EC 6.2.1.3
   ATP + CoA + octadecynoate -> PPi + AMP + Octadecynoyl-CoA  (cytosol)

22. acyl-coenzyme A ligase, EC 6.2.1.3
   ATP + CoA + ocdca -> PPi + H+ + AMP + strcoa  (cytosol)

23. acyl-coenzyme A ligase, EC 6.2.1.3
   ATP + CoA + ddca -> PPi + H+ + AMP + Lauroyl-CoA  (cytosol)

24. fatty-acid--CoA ligase (decanoate), peroxisomal, EC 6.2.1.3
   ATP + CoA + Decanoate -> PPi + H+ + AMP + Decanoyl-CoA  (cytosol)

25. fatty-acid--CoA ligase (Iso-C16:1), EC 6.2.1.3
   ATP + CoA + Fatty acid (Iso-C16:1) <-> PPi + H+ + AMP + Iso-C16:1 CoA  (cytosol)

26. fatty-acid--CoA ligase (anteiso-C17:1), EC 6.2.1.3
   ATP + CoA + Fatty acid (Anteiso-C17:1) <-> PPi + H+ + AMP + Anteiso-C17:1 CoA  (cytosol)

27. fatty-acid--CoA ligase (Iso-C17:1), EC 6.2.1.3
   ATP + CoA + Fatty acid (Iso-C17:1) <-> PPi + H+ + AMP + Iso-C17:1 CoA  (cytosol)

28. fatty-acid--CoA ligase (Iso-C14:0), EC 6.2.1.3
   ATP + CoA + fa1 -> PPi + AMP + Iso-C14:0 CoA  (cytosol)

29. fatty-acid--CoA ligase (anteiso-C15:0), EC 6.2.1.3
   ATP + CoA + fa4 -> PPi + AMP + Anteiso-C15:0 CoA  (cytosol)

30. fatty-acid--CoA ligase (Iso-C15:0), EC 6.2.1.3
   ATP + CoA + fa3 -> PPi + AMP + Iso-C15:0 CoA  (cytosol)

31. fatty-acid--CoA ligase (Iso-C16:0), EC 6.2.1.3
   ATP + CoA + fa6 -> PPi + AMP + Iso-C16:0 CoA  (cytosol)

32. fatty-acid--CoA ligase (Iso-C17:0), EC 6.2.1.3
   ATP + CoA + fa11 -> PPi + AMP + Iso-C17:0 CoA  (cytosol)

33. acyl coa transferase (c18:1(c9)), EC 6.2.1.3
   ATP + CoA + Oleate -> PPi + H+ + AMP + cis-octadec-9-enoyl-coa  (cytosol)

Subsystem: icosapentaenoate biosynthesis III (8-desaturase, mammals)